Reactions with no subsystem in Clostridium phoceensis (part 2 of 2)
Subsystem of 1650661.0 (lanl/friendlyNets), a genome-scale metabolic model of Clostridium phoceensis. It holds 222 reactions and 185 genes.

- 1,2-dianteisopentadecanoyl-sn-glycerol 3-phosphate + CTP → PPi + H+ + CDP-1,2-dianteisopentadecanoylglycerol in the cytosol. anteisopentadecanoyl-phosphatidate cytidylyltransferase (EC 2.7.7.41), encoded by WP_050624732.1.
- L-Lactate + Ubiquinone-8 → Ubiquinol-8 + Pyruvate in the cytosol. lactate oxidation (EC 1.1.2.3), encoded by WP_050622996.1 or WP_050623412.1.
- UTP + Pyruvate → UDP + Phosphoenolpyruvate + H+ in the cytosol. UTP:pyruvate 2-O-phosphotransferase (EC 2.7.1.40), encoded by WP_050623679.1.
- Reducedferredoxin + CO2 + Acetyl-CoA + H+ ⇌ Oxidizedferredoxin + CoA + Pyruvate in the cytosol. pyruvate ferredoxin oxidoreductase (EC 1.2.7.1), encoded by WP_050623376.1.
- Pyruvate + CTP → Phosphoenolpyruvate + H+ + CDP in the cytosol. CTP:pyruvate 2-O-phosphotransferase (EC 2.7.1.40), encoded by WP_050623679.1.
- H2O + ATP + CO2 + Pyruvate → ADP + Phosphate + Oxaloacetate + 2 H+ in the cytosol. pyruvate carboxylase, no gene assigned.
- Citrate ⇌ Acetate + Oxaloacetate in the cytosol. citrate oxaloacetate-lyase (forming acetate from the pro-S carboxymethyl group of citrate) (EC 4.1.3.6), encoded by WP_077138773.1 or WP_050624915.1 or WP_050624914.1.
- Indolepyruvate + CoA + Oxidizedferredoxin ⇌ S-2-(Indol-3-yl)acetyl-CoA + CO2 + Reducedferredoxin in the cytosol. 3-(indol-3-yl)pyruvate:ferredoxin oxidoreductase (decarboxylating,CoA-indole-acetylating) (EC 1.2.7.8), encoded by WP_050624982.1 or WP_050624981.1.
- Anteisopentadecanoyllipoteichoic acid (n=24), linked, unsubstituted + 24 UDP-N-acetylglucosamine ⇌ Anteisopentadecanoyllipoteichoic acid (n=24), linked, N-acetyl-D-glucosamine + 24 UDP in the cytosol. anteisopentadecanoyl-lipoteichoic acid synthesis (n=24), linked, N-acetylglucosamine substituted (EC 2.7.8.-), encoded by WP_050624638.1.
- strcoa + 1-octadecanoyl-sn-glycerol 3-phosphate + H+ → 1,2-dioctadecanoyl-sn-glycerol 3-phosphate + CoA in the cytosol. stearoyl-1-acylglycerol-3-phosphate O-acyltransferase (EC 2.3.1.51), encoded by WP_050624847.1.
- CTP + 1,2-dioctadecanoyl-sn-glycerol 3-phosphate → CDP-1,2-dioctadecanoylglycerol + PPi + H+ in the cytosol. CDP-diacylglycerol synthetase (n-C18:0) (EC 2.7.7.41), encoded by WP_050624732.1.
- L-Serine + CDP-1,2-dioctadecanoylglycerol → CMP + 2 H+ + phosphatidylserine dioctadecanoyl in the cytosol. Phosphatidylserine syntase (n-C18:0) (EC 2.7.8.8), no gene assigned.
- phosphatidylserine dioctadecanoyl + 2 H+ → CO2 + phosphatidylethanolamine dioctadecanoyl in the cytosol. Phosphatidylserine decarboxylase (n-C18:0) (EC 4.1.1.65), no gene assigned.
- Undecaprenyl-diphospho-N-acetylmuramoyl-(N-acetylglucosamine)-L-alanyl-D-glutamyl-L-lysyl-D-alanyl-D-alanine + ATP + NH3 → Undecaprenyl-diphospho-N-acetylmuramoyl-(N-acetylglucosamine)-L-alanyl-D-glutaminyl-L-lysyl-D-alanyl-D-alanine + ADP + Phosphate + H+ in the cytosol. Undecaprenyl-diphospho-N-acetylmuramoyl-(N-acetylglucosamine)- (EC 6.3.1.2), encoded by WP_050624962.1.
- H+ + dATP + GMP ⇌ GDP + dADP in the cytosol. guanylate kinase (GMP:dATP), encoded by WP_050624832.1.
- 6-methyl-3-hydroxy-octanoyl-ACP ⇌ 6-methyl-trans-oct-2-enoyl-ACP + H2O in the cytosol. 6-methyl-3-hydroxy-octanoyl-ACP hydro-lyase (EC 4.2.1.0), encoded by WP_050622960.1.
- → RNA transcription in the cytosol. RNA transcription, encoded by (WP_050624098.1 or WP_050624097.1) and WP_050623039.1 and WP_050623925.1 and WP_242850390.1 and WP_050623223.1 and (WP_050624098.1 or WP_050624097.1) and WP_050623697.1.
- two linked disacharide pentapeptide and tetrapeptide murein units (uncrosslinked, middle of chain) + H2O ⇌ D-Alanine + two linked disacharide tetrapeptide murein units (uncrosslinked, middle of chain) in the cytosol. murein D,D-carboxypeptidase (murein5p4p) (periplasm) (EC 3.4.16.4), encoded by WP_050622867.1 or WP_050622690.1 or WP_082203604.1 or WP_050623168.1 or WP_050622425.1.
- two disacharide linked murein units, pentapeptide crosslinked tetrapeptide (A2pm->D-ala) (middle of chain) + H2O ⇌ D-Alanine + two disacharide linked murein units, tetrapeptide corsslinked tetrapeptide (A2pm->D-ala) (middle of chain) in the cytosol. murein D,D-carboxypeptidase (murein5px4p) (periplasm) (EC 3.4.16.4), encoded by WP_050622867.1 or WP_050622690.1 or WP_082203604.1 or WP_050623168.1 or WP_050622425.1.
- 45 ATP + 45 D-Alanine + Prenol-45n teichoic acid → Prenol-45n teichoic acid-alanine substituted + 45 PPi + 45 AMP + 90 H+ in the cytosol. D-alanine-poly(phosphoribitol) ligase (EC 6.1.1.13), no gene assigned.
- 24 ATP + 24 D-Alanine + Stearoyllipoteichoic acid (n=24), linked, unsubstituted → 24 PPi + 24 AMP + 48 H+ + Stearoyllipoteichoic acid (n=24), linked, D-alanine substituted in the cytosol. stearoyl-lipoteichoic acid synthesis (n=24), unlinked, D-alanine substituted, no gene assigned.
- two disacharide linked murein units, tetrapeptide corsslinked tetrapeptide (A2pm->D-ala) (middle of chain) + H2O ⇌ two linked disacharide tetrapeptide murein units (uncrosslinked, middle of chain) in the cytosol. murein D,D-endopeptidase (murein4px4p) (periplasm), encoded by WP_050622867.1 or WP_050622690.1 or WP_082203604.1 or WP_050623168.1 or WP_050622425.1.
- (R)-3-hydroxy-cis-vacc-11-enoyl-[acyl-carrier protein] ⇌ trans-3-cis-11-vacceoyl-[acyl-carrier protein] + H2O in the cytosol. 3-hydroxyacyl-[acyl-carrier-protein] dehydratase (n-C18:1) (EC 4.2.1.61), encoded by WP_050622960.1.
- Aminoacetaldehyde + H2O + NAD → NADH + Glycine + 2 H+ in the cytosol. aldehyde dehydrogenase (aminoacetaldehyde, NAD), encoded by WP_050622540.1 or WP_050624605.1.
- Ala-Leu + H2O → L-Alanine + L-Leucine in the cytosol. aminopeptidase (EC 3.4.13.18), encoded by WP_050624096.1 or WP_050625328.1 or WP_050625387.1.
- fa12 + ATP + CoA → fa12coa + PPi + AMP in the cytosol. FACOAL170(anteiso) (EC 6.2.1.3), encoded by WP_050624984.1 or WP_050624139.1.
- 1-anteisoheptadecanoyl-sn-glycerol 3-phosphate + fa12coa → 1,2-dianteisoheptadecanoyl-sn-glycerol 3-phosphate + CoA + H+ in the cytosol. anteisoheptadecanoyl-1-acylglycerol-3-phosphate O-acyltransferase (EC 2.3.1.51), encoded by WP_050624847.1.
- CTP + 1,2-dianteisoheptadecanoyl-sn-glycerol 3-phosphate → CDP-1,2-dianteisoheptadecanoylglycerol + PPi + H+ in the cytosol. anteisoheptadecanoyl-phosphatidate cytidylyltransferase (EC 2.7.7.41), encoded by WP_050624732.1.
- → Protein biosynthesis in the cytosol. Protein biosynthesis, encoded by WP_050625134.1 or WP_050625131.1 or (WP_050623075.1 and WP_050624128.1 and WP_050622910.1 and WP_050622958.1 and WP_050623851.1 and WP_050625133.1 and WP_050623201.1 and WP_050623357.1 and WP_050623215.1 and WP_050623213.1 and WP_050624941.1 and WP_023348912.1 and WP_050623210.1 and WP_050625290.1 and WP_050622944.1 and WP_050623220.1 and WP_050623262.1 and (WP_050623070.1 or WP_050625314.1) and WP_050623205.1 and WP_050623880.1 and WP_050625289.1 and WP_050623202.1 and WP_050623197.1 and WP_050625312.1 and WP_050623261.1 and WP_050623198.1 and WP_050624114.1 and WP_050624769.1 and WP_050623706.1 and WP_050623208.1 and WP_050625311.1 and WP_050623040.1 and WP_050623471.1 and WP_050624639.1 and WP_050623200.1 and WP_050625313.1 and WP_050623209.1 and WP_050622520.1 and WP_050623216.1 and WP_050624865.1 and WP_050623199.1 and WP_050623845.1 and WP_008980220.1 and WP_050624524.1 and WP_050623204.1 and WP_050624829.1 and WP_050622502.1 and WP_050623207.1 and WP_050624704.1 and WP_050625132.1 and WP_050623212.1 and WP_050623112.1 and WP_050623211.1 and WP_050622956.1 and WP_008982609.1 and WP_050624103.1 and WP_050625080.1 and WP_008982127.1 and WP_050623214.1 and WP_050623224.1 and WP_050623222.1 and WP_050624971.1 and WP_050623772.1 and WP_050623883.1 and WP_050624102.1 and WP_050625081.1 and WP_050623221.1 and WP_050623203.1 and WP_050623083.1 and WP_050623206.1 and WP_050623359.1).
- ATP + Phosphate ⇌ ADP + PPi in the cytosol. polyphosphate kinase (EC 2.7.4.1), encoded by WP_050623495.1.
- Glyoxalate + H2O + NAD ⇌ Oxalate + NADH + 2 H+ in the cytosol. aldehyde dehydrogenase (glyoxylate, NAD), encoded by WP_050622540.1 or WP_050624605.1.
- N-Acetyl-D-glucosamine(anhydrous)N-Acetylmuramyl-tripeptide + H2O ⇌ L-alanine-D-glutamate-meso-2,6-diaminoheptanedioate + N-Acetyl-D-glucosamine(anhydrous)N-Acetylmuramic acid in the cytosol. N-Acetyl-D-glucosamine(anhydrous)N-Acetylmuramyl-tripeptide amidase, encoded by WP_050624821.1 or WP_050625001.1 or WP_050625028.1.
- 1,6-anhydrous-N-Acetylmuramyl-tripeptide + H2O ⇌ 1,6-anhydrous-N-Acetylmuramate + L-alanine-D-glutamate-meso-2,6-diaminoheptanedioate in the cytosol. anhydrous-N-Acetylmuramyl-tripeptide amidase, encoded by WP_050624821.1 or WP_050625001.1 or WP_050625028.1.
- 1,6-anhydrous-N-Acetylmuramyl-tetrapeptide + H2O ⇌ L-alanine-D-glutamate-meso-2,6-diaminoheptanedioate-D-alanine + 1,6-anhydrous-N-Acetylmuramate in the cytosol. anhydrous-N-Acetylmuramyl-tetrapeptide amidase, encoded by WP_050624821.1 or WP_050625001.1 or WP_050625028.1.
- N-Acetyl-D-glucosamine(anhydrous)N-Acetylmuramyl-tetrapeptide + H2O ⇌ L-alanine-D-glutamate-meso-2,6-diaminoheptanedioate-D-alanine + N-Acetyl-D-glucosamine(anhydrous)N-Acetylmuramic acid in the cytosol. N-Acetyl-D-glucosamine(anhydrous)N-Acetylmuramyl-tetrapeptide amidase, encoded by WP_050624821.1 or WP_050625001.1 or WP_050625028.1.
- 2-Acyl-sn-glycero-3-phosphoglycerol tetradec-7-enoyl + H2O → H+ + Glycerophosphoglycerol + tetradecenoate in the cytosol. Lysophospholipase L2 (2-acylglycerophosphoglycerol, n-C14:1) (EC 3.1.1.5), encoded by WP_050622713.1.
- ATP + fructoselysine → fructoselysine Phosphate + ADP in the cytosol. Fructoselysine Kinase, encoded by WP_050623649.1.
- NADH + H2O2 + H+ → 2 H2O + NAD in the cytosol. NADH:hydrogen-peroxide oxidoreductase (EC 1.11.1.1), encoded by WP_050624350.1 or WP_050624351.1.
- 1-Deoxy-D-xylulose + ATP → ADP + H+ + 1-deoxy-D-xylulose5-phosphate in the cytosol. 1-Deoxy-D-xylulose kinase (EC 2.7.1.-), encoded by WP_050625045.1.
- D-Fructose + ATP → ADP + H+ + D-fructose-6-phosphate in the cytosol. ATP:D-fructose 6-phosphotransferase (EC 2.7.1.1, 2.7.1.4), encoded by WP_050622903.1.
- D-glucose-6-phosphate ⇌ D-fructose-6-phosphate in the cytosol. D-glucose-6-phosphate aldose-ketose-isomerase (EC 5.3.1.9), encoded by WP_050623186.1.
- Octadecenoyl-ACP + H+ + 1-octadec-11-enoyl-sn-glycerol 3-phosphate → 1,2-dioctadec-11-enoyl-sn-glycerol 3-phosphate + ACP in the cytosol. 1-octadec-7-enoyl-sn-glycerol 3-phosphate O-acyltransferase (n-C18:1) (EC 2.3.1.51), encoded by WP_050624847.1.
- CTP + 1,2-dioctadec-11-enoyl-sn-glycerol 3-phosphate → PPi + H+ + CDP-1,2-dioctadec-11-enoylglycerol in the cytosol. CDP-diacylglycerol synthetase (n-C18:1) (EC 2.7.7.41), encoded by WP_050624732.1.
- 13-methyl-3-hydroxy-tetra-decanoyl-ACP ⇌ 13-methyl-trans-tetra-dec-2-enoyl-ACP + H2O in the cytosol. 13-methyl-3-hydroxy-tetra-decanoyl-ACP hydro-lyase (EC 4.2.1.0), encoded by WP_050622960.1.
- R-3-Hydroxyoctadecanoyl-acyl-carrierprotein- ⇌ trans-octadec-2-enoyl-[acyl-carrier protein] + H2O in the cytosol. 3-hydroxyacyl-[acyl-carrier-protein] dehydratase (n-C18:0) (EC 4.2.1.61), encoded by WP_050622960.1.
- hexadecanoyl-acp + Malonyl-acyl-carrierprotein- → CO2 + ACP + 3-Oxooctodecanoyl-ACP in the cytosol. 3-Oxooctodecanoyl-ACP:malonyl-[acyl-carrier-protein] C-acyltransferase (decarboxylating) (EC 2.3.1.0), encoded by WP_050622961.1.
- 3-Oxooctodecanoyl-ACP + NADPH + H+ ⇌ 3-Hydroxyoctodecanoyl-ACP + NADP in the cytosol. 3-Hydroxyoctodecanoyl-ACP:NADP+ oxidoreductase (EC 1.1.1.0), encoded by WP_050622962.1.
- 3-Hydroxyoctodecanoyl-ACP ⇌ trans-Octodec-2-enoyl-ACP + H2O in the cytosol. trans-Octodec-2-enoyl-ACP hydro-lyase (EC 4.2.1.0), encoded by WP_050622960.1.
- Isopentadecanoyllipoteichoic acid (n=24), linked, unsubstituted + 24 UDP-N-acetylglucosamine ⇌ Isopentadecanoyllipoteichoic acid (n=24), linked, N-acetyl-D-glucosamine + 24 UDP in the cytosol. isopentadecanoyl-lipoteichoic acid synthesis (n=24), linked, N-acetylglucosamine substituted (EC 2.7.8.-), encoded by WP_050624638.1.
- L-Lactate + Menaquinone 8 → Pyruvate + Menaquinol 8 in the cytosol. L-Lactate dehydrogenase (menaquinone) (EC 1.1.2.3), encoded by WP_050622996.1 or WP_050623412.1.
- 9-methyl-3-hydroxy-decanoyl-ACP ⇌ 9-methyl-trans-dec-2-enoyl-ACP + H2O in the cytosol. 9-methyl-3-hydroxy-decanoyl-ACP hydro-lyase (EC 4.2.1.0), encoded by WP_050622960.1.
- 2-Acyl-sn-glycero-3-phosphoethanolamine tetradec-7-enoyl + H2O → H+ + Glycerophosphoethanolamine + tetradecenoate in the cytosol. Lysophospholipase L2 (2-acylglycerophosphoethanolamine, n-C14:1) (EC 3.1.1.5), encoded by WP_050622713.1.
- ATP + DKH → ADP + H+ + DKHP in the cytosol. ATP:5-dehydro-2-deoxy-D-gluconate 6-phosphotransferase, encoded by WP_050623060.1 and WP_050623520.1.
- fa1 + ATP + CoA → PPi + AMP + fa1coa in the cytosol. FACOAL140(ISO) (EC 6.2.1.3), encoded by WP_050624984.1 or WP_050624139.1.
- fa1coa + 1-isotetradecanoyl-sn-glycerol 3-phosphate → CoA + H+ + 1,2-diisotetradecanoyl-sn-glycerol 3-phosphate in the cytosol. isotetradecanoyl-1-acylglycerol-3-phosphate O-acyltransferase (EC 2.3.1.51), encoded by WP_050624847.1.
- 1,2-diisotetradecanoyl-sn-glycerol 3-phosphate + CTP → CDP-1,2-diisotetradecanoylglycerol + PPi + H+ in the cytosol. isotetradecanoyl-phosphatidate cytidylyltransferase (EC 2.7.7.41), encoded by WP_050624732.1.
- Octadecanoyl-ACP + 2 H+ + 1-octadecanoyl-sn-glycerol 3-phosphate → ACP + 1,2-dioctadecanoyl-sn-glycerol 3-phosphate in the cytosol. 1-octadecanoyl-sn-glycerol 3-phosphate O-acyltransferase (n-C18:0) (EC 2.3.1.51), encoded by WP_050624847.1.
- Isopentenyldiphosphate + pendp → PPi + H+ + all-trans-Hexaprenyl diphosphate in the cytosol. PPTT (EC 2.5.1.-, 2.5.1.33), encoded by WP_242850279.1.
- Isopentenyldiphosphate + all-trans-Hexaprenyl diphosphate → all-trans-Heptaprenyl diphosphate + PPi + H+ in the cytosol. trans-hexaprenyltranstransferase (EC 2.5.1.-, 2.5.1.30), encoded by WP_242850279.1.
- Isopentenyldiphosphate + all-trans-Heptaprenyl diphosphate → Farnesylfarnesylgeraniol + PPi + H+ in the cytosol. rxn12008 (EC 2.5.1.-), no gene assigned.
- H2O + Glycerone-phosphate → Phosphate + Glycerone in the cytosol. Glycerone phosphate phosphohydrolase (alkaline optimum) (EC 3.1.3.1, 3.1.3.2), encoded by WP_082203534.1 or WP_050625162.1.
- fa11 + ATP + CoA → PPi + AMP + fa11coa in the cytosol. FACOAL170(ISO) (EC 6.2.1.3), encoded by WP_050624984.1 or WP_050624139.1.
- fa11coa + 1-isoheptadecanoyl-sn-glycerol 3-phosphate → 1,2-diisoheptadecanoyl-sn-glycerol 3-phosphate + CoA + H+ in the cytosol. isoheptadecanoyl-1-acylglycerol-3-phosphate O-acyltransferase (EC 2.3.1.51), encoded by WP_050624847.1.
- CTP + 1,2-diisoheptadecanoyl-sn-glycerol 3-phosphate → PPi + H+ + CDP-1,2-diisoheptadecanoylglycerol in the cytosol. isoheptadecanoyl-phosphatidate cytidylyltransferase (EC 2.7.7.41), encoded by WP_050624732.1.
- H2O + H+ + L-2-Lysophosphatidylethanolamine → Glycerophosphoethanolamine + ocdca in the cytosol. Lysophospholipase L1 (2-acylglycerophosphoethanolamine, n-C18:0) (periplasm) (EC 3.1.1.5), encoded by WP_050622713.1.
- fa3 + ATP + CoA → PPi + AMP + fa3coa in the cytosol. FACOAL150(ISO) (EC 6.2.1.3), encoded by WP_050624984.1 or WP_050624139.1.
- fa3coa + 1-isopentadecanoyl-sn-glycerol 3-phosphate → 1,2-diisopentadecanoyl-sn-glycerol 3-phosphate + CoA + H+ in the cytosol. isopentadecanoyl-1-acylglycerol-3-phosphate O-acyltransferase (EC 2.3.1.51), encoded by WP_050624847.1.
- CTP + 1,2-diisopentadecanoyl-sn-glycerol 3-phosphate → PPi + H+ + CDP-1,2-diisopentadecanoylglycerol in the cytosol. isopentadecanoyl-phosphatidate cytidylyltransferase (EC 2.7.7.41), encoded by WP_050624732.1.
- Isohexadecanoyllipoteichoic acid (n=24), linked, unsubstituted + 24 UDP-N-acetylglucosamine ⇌ Isohexadecanoyllipoteichoic acid (n=24), linked, N-acetyl-D-glucosamine + 24 UDP in the cytosol. isohexadecanoyl-lipoteichoic acid synthesis (n=24), linked, N-acetylglucosamine substituted (EC 2.7.8.-), encoded by WP_050624638.1.
- 2-tetradec-7-enoyl-sn-glycerol 3-phosphate + H2O → 2 H+ + Glycerol-3-phosphate + tetradecenoate in the cytosol. Lysophospholipase L2 (2-acylglycerophosphotidate, n-C14:1) (EC 3.1.1.5), encoded by WP_050622713.1.
- three disacharide linked murein units (tetrapeptide crosslinked tetrapeptide (A2pm->D-ala) & tetrapeptide corsslinked tetrapeptide (A2pm->D-ala)) (middle of chain) + H2O ⇌ three disacharide linked murein units (tetrapeptide crosslinked tetrapeptide (A2pm->D-ala), one uncrosslinked tetrapaptide) (middle of chain) in the cytosol. murein D,D-endopeptidase (murein4px4px4p) (periplasm), encoded by WP_050622867.1 or WP_050622690.1 or WP_082203604.1 or WP_050623168.1 or WP_050622425.1.
- H+ + Myristoyl-CoA + 1-tetradecanoyl-sn-glycerol 3-phosphate → CoA + 1,2-ditetradecanoyl-sn-glycerol 3-phosphate in the cytosol. myristoyl-1-acylglycerol-3-phosphate O-acyltransferase (EC 2.3.1.51), encoded by WP_050624847.1.
- glucosyl-galactosyl-glucosyl-inner core oligosaccharide lipid A + UDP-glucose ⇌ glucosyl-glucosyl-galactosyl-glucosyl-inner core oligosaccharide lipid A + UDP in the cytosol. glucosyltransferase III (LPS core synthesis), encoded by WP_050624099.1.
- ATP + NH3 + Undecaprenyl-diphospho-N-acetylmuramoyl--N-acetylglucosamine-L-ala-D-glu-meso-2-6-diaminopimeloyl-D-ala-D-ala → Undecaprenyl-diphospho-N-acetylmuramoyl-(N-acetylglucosamine)-L-alanyl-D-glutaminyl-meso-2,6-diaminopimeloyl-D-alanyl-D-alanine + ADP + Phosphate + H+ in the cytosol. Undecaprenyl-diphospho-N-acetylmuramoyl-(N-acetylglucosamine)- (EC 6.3.1.2), encoded by WP_050624962.1.
- Phosphate + Maltohexaose ⇌ Glucose-1-phosphate + Maltopentaose in the cytosol. Maltodextrin phosphorylase (maltohexaose), encoded by WP_050622871.1.
- Maltopentaose + Phosphate ⇌ Glucose-1-phosphate + Maltotetraose in the cytosol. Maltodextrin phosphorylase (maltopentaose), encoded by WP_050622871.1.
- Phosphate + Glycogen ⇌ Glucose-1-phosphate + glycogen(n-1) in the cytosol. 1,4-alpha-glucan-branching enzyme, encoded by WP_050622871.1.
- glycogen(n-1) + ADPglucose ⇌ Glycogen + ADP in the cytosol. glycogen synthase (ADPGlc) (EC 2.4.1.21), encoded by WP_050622870.1.
- (R)-3-hydroxy-cis-myristol-7-eoyl-[acyl-carrier protein] ⇌ trans-3-cis-7-myristoleoyl-[acyl-carrier protein] + H2O in the cytosol. 3-hydroxyacyl-[acyl-carrier-protein] dehydratase (n-C14:1) (EC 4.2.1.61), encoded by WP_050622960.1.
- Acetamide + H2O → NH3 + Acetate in the cytosol. Acetamide amidohydrolase (EC 3.5.1.4), encoded by WP_050622975.1.
- Myristoyllipoteichoic acid (n=24), linked, unsubstituted + 24 UDP-N-acetylglucosamine ⇌ Myristoyllipoteichoic acid (n=24), linked, N-acetyl-D-glucosamine + 24 UDP in the cytosol. myristoyl-lipoteichoic acid synthesis (n=24), linked, N-acetylglucosamine substituted (EC 2.7.8.-), encoded by WP_050624638.1.
- H2O + NAD + AIR ⇌ NADH + 2 Formate + 4 H+ + 4-Amino-5-phosphomethyl-2-methylpyrimidine in the cytosol. 4-amino-2-methyl-5-phosphomethylpyrimidine synthetase, encoded by WP_050623795.1.
- Cobalt-precorrin 2 + S-Adenosyl-L-methionine + 2 H+ ⇌ S-Adenosyl-homocysteine + Cobalt-precorrin 3 in the cytosol. Cobalt-precorrin-2 C(20)-methyltransferase (EC 2.1.1.151), encoded by WP_050624692.1.
- trans-Aconitate + S-Adenosyl-L-methionine ⇌ (E)-3-(Methoxycarbonyl)pent-2-enedioate + S-Adenosyl-homocysteine in the cytosol. S-adenosyl-L-methionine:(E)-prop-1-ene-1,2,3-tricarboxylate 2'-O-methyltransferase (EC 2.1.1.144), encoded by WP_050623354.1.
- Isotetradecanoyllipoteichoic acid (n=24), linked, unsubstituted + 24 UDP-N-acetylglucosamine ⇌ Isotetradecanoyllipoteichoic acid (n=24), linked, N-acetyl-D-glucosamine + 24 UDP in the cytosol. isotetradecanoyl-lipoteichoic acid synthesis (n=24), linked, N-acetylglucosamine substituted (EC 2.7.8.-), encoded by WP_050624638.1.
- ATP + PPi + H+ ⇌ ADP + Triphosphate in the cytosol. polyphosphate kinase (EC 2.7.4.1), encoded by WP_050623495.1.
- AMP + Triphosphate ⇌ ADP + PPi in the cytosol. adenylate kinase (Inorganic triphosphate), encoded by WP_050625386.1.
- Reduced-Flavoproteins + 2 Cbi(II) + 2 ATP ⇌ Oxidized-Flavoproteins + 3 H+ + 2 Triphosphate + 2 Adenosyl cobinamide in the cytosol. rxn42230_c0 (EC 2.5.1.17), encoded by WP_050622620.1.
- H2O + TTP → PPi + 2 H+ + dTMP in the cytosol. Nucleoside triphosphate pyrophosphorylase (dttp) (EC 3.6.1.-), encoded by WP_050623317.1.
- 2-Oxobutyrate + 2-Hydroxyethyl-ThPP ⇌ TPP + 2-Aceto-2-hydroxybutanoate in the cytosol. (S)-2-Aceto-2-hydroxybutanoate pyruvate-lyase (carboxylating) (EC 2.2.1.6), encoded by (WP_242850269.1 or WP_050622875.1) and (WP_050622876.1 or WP_082203476.1).
- Maltose + Maltohexaose ⇌ Maltoheptaose + D-Glucose in the cytosol. Amylomaltase (maltohexaose) (EC 2.4.1.25), encoded by WP_050623413.1.
- 5-Hydroxyisourate + H2O → CO2 + H+ + (R)-Allantoin in the cytosol. rxn04132, no gene assigned.
- H2O + 5-Hydroxyisourate → Allantoin + CO2 + H+ in the cytosol. rxn04133, no gene assigned.
- NH3 + Glyoxalate → Iminoglycine + H2O in the cytosol. RXN-13329, no gene assigned.
- Succinylbenzoyl-CoA → CoA + 1-4-Dihydroxy-2-naphthoate in the cytosol. O-Succinylbenzoyl-CoA 1,4-dihydroxy-2-naphthoate-lyase (EC 4.1.3.36), no gene assigned.
- 30 UDP-N-acetyl-D-galactosamine + H2O + 30 UDP-glucose → 30 UDP + 30 H+ + 30 UMP + tcam in the cytosol. TECA4S, no gene assigned.
- 2 H+ + Nitrite + 3 Ubiquinol-8 → 2 H2O + NH3 + 3 Ubiquinone-8 in the cytosol. nitrite Reductase (Ubiquinole-8, periplasm), no gene assigned.
- 1,2-Diacyl-sn-glycerol dioctadecanoyl + UDP-glucose → Monoglucosyl-1,2 distearoylglycerol + UDP in the cytosol. stearoyl-UDP-glucosyltransferase (monoglucosyl), no gene assigned.
- UDP-glucose + Monoglucosyl-1,2 distearoylglycerol → UDP + Diglucosyl-1,2 distearoylglycerol in the cytosol. stearoyl-UDP-glucosyltransferase (diglucosyl), no gene assigned.
- 24 CDPglycerol + Diglucosyl-1,2 distearoylglycerol → 24 CMP + 24 H+ + Stearoyllipoteichoic acid (n=24), linked, unsubstituted in the cytosol. stearoyl-lipoteichoic acid synthesis (n=24), linked, unsubstituted (EC 2.7.8.12), no gene assigned.
- Stearoyllipoteichoic acid (n=24), linked, unsubstituted + 24 UDP-N-acetylglucosamine ⇌ Stearoyllipoteichoic acid (n=24), linked, N-acetyl-D-glucosamine + 24 UDP in the cytosol. stearoyl-lipoteichoic acid synthesis (n=24), linked, N-acetylglucosamine substituted (EC 2.7.8.-), encoded by WP_050624638.1.
- 24 UDP-glucose + Stearoyllipoteichoic acid (n=24), linked, unsubstituted → 24 UDP + Stearoyllipoteichoic acid (n=24), linked, glucose substituted in the cytosol. stearoyl-lipoteichoic acid synthesis (n=24), linked, glucose substituted (EC 2.4.1.52), no gene assigned.
- ATP + 1,2-Diacyl-sn-glycerol dioctadecanoyl → ADP + 1,2-dioctadecanoyl-sn-glycerol 3-phosphate in the cytosol. diacylglycerol kinase (n-C18:0) (EC 2.7.1.107), no gene assigned.
- H2O + Adenosine 3-5-bisphosphate → Phosphate + AMP in the cytosol. Adenosine 3',5'-bisphosphate 3'-phosphohydrolase (EC 3.1.3.7), no gene assigned.
- 45 CDPglycerol + N-Acetyl-beta-D-mannosaminyl-1,4-N-acetyl-D- glucosaminyldiphosphoundecaprenol → 45 CMP + 45 H+ + Prenol-45n teichoic acid in the cytosol. CDP-glycerol:poly(glycerophosphate) glycerophosphotransferase (EC 2.7.8.12), no gene assigned.
- Prenol-45n teichoic acid + 45 UDP-glucose → 45 UDP + Prenol-45n teichoic acid-glucose substituted in the cytosol. Poly(glycerol-phosphate) alpha-glucosyltransferase (EC 2.4.1.52), no gene assigned.
- H2O + (2R)-2-azaniumyl-4-{[(2R)-2-azaniumyl-2-carboxylatoethyl]sulfanyl}butanoate → L-Cysteine + L-Homoserine in the cytosol. CYSTATHIONASE-RXN, no gene assigned.
- H2O + AIR → 2 Formate + 4 H+ + 4-Amino-5-phosphomethyl-2-methylpyrimidine in the cytosol. 4-amino-2-methyl-5-phosphomethylpyrimidine synthetase, no gene assigned.
- NADP + Chlorophyll b → NADPH + O2 + 7(1)-Hydroxychlorophyll a in the cytosol. RXN-7678, no gene assigned.
- H2S2O3 + O-Acetyl-L-serine + trdrd → Acetate + Sulfite + H+ + L-Cysteine + trdox in the cytosol. O3-acetyl-L-serine:thiosulfate 2-amino-2-carboxyethyltransferase (reducing, L-cysteine-forming) (EC 2.5.1.47, 2.5.1.49), encoded by WP_050624061.1 or WP_050625032.1.
- S + Sulfite → H2S2O3 in the cytosol. rxn00625, no gene assigned.
- H2CO3 + Holo-[carboxylase] + ATP → Carboxybiotin-carboxyl-carrier protein + ADP + Phosphate + H+ in the cytosol. biotin-carboxyl-carrier-protein:carbon-dioxide ligase (ADP-forming) (EC 6.3.4.14), encoded by WP_050622969.1 and WP_050623616.1 and WP_050622968.1.
- Acetyl-CoA + Carboxybiotin-carboxyl-carrier protein → Malonyl-CoA + Holo-[carboxylase] in the cytosol. Acetyl-CoA:carbon-dioxide ligase (ADP-forming) (EC 6.4.1.2), encoded by (WP_050623012.1 or WP_050622966.1) and (WP_050623012.1 or WP_050622967.1).
- 2-Demethylmenaquinone 8 + NADH + H+ → 2-Demethylmenaquinol 8 + NAD in the cytosol. quinone reductase (EC 1.6.5.2, 1.6.5.3), encoded by WP_050623671.1.
- Fumarate + 2-Demethylmenaquinol 8 → Succinate + 2-Demethylmenaquinone 8 in the cytosol. fumarate reductase (EC 1.3.99.1), no gene assigned.